Pentose phosphate pathway in Lachnobacterium bovis C6A12
Subsystem of AGORA2 Lachnobacterium bovis C6A12, a genome-scale metabolic model of Lachnobacterium bovis C6A12, version 2.01. It holds 11 reactions and 13 genes.
Reactions are grouped by the subsystem they have in other AGORA2 strains.

- 2-deoxy-D-ribose 5-phosphate(2-) <-> Acetaldehyde + Glyceraldehyde 3-phosphate in the cytoplasm. 2-Deoxy-D-ribose-5-phosphate acetaldehyde-lyase (EC 4.1.2.4), encoded by T535_RS0102995.
- Glyceraldehyde 3-phosphate + Sedoheptulose 7-phosphate <-> D-Erythrose 4-phosphate + D-Fructose 6-phosphate in the cytoplasm. Transaldolase (EC 2.2.1.2), encoded by T535_RS0107190.
- Sedoheptulose 1,7-bisphosphate <-> Dihydroxyacetone phosphate + D-Erythrose 4-phosphate in the cytoplasm. Sedoheptulose 1,7-bisphosphate D-glyceraldehyde-3-phosphate-lyase (EC 4.1.2.13), encoded by T535_RS0103910.
- D-Erythrose 4-phosphate + D-xylulose 5-phosphate(2-) <-> D-Fructose 6-phosphate + Glyceraldehyde 3-phosphate in the cytoplasm. Transketolase (EC 2.2.1.1), encoded by T535_RS0107180 or T535_RS0107185.
- alpha-D-Ribose 5-phosphate + D-xylulose 5-phosphate(2-) <-> Glyceraldehyde 3-phosphate + Sedoheptulose 7-phosphate in the cytoplasm. Transketolase (EC 2.2.1.1), encoded by T535_RS0107180 or T535_RS0107185.
- ATP + Sedoheptulose 7-phosphate -> ADP + H+ + Sedoheptulose 1,7-bisphosphate in the cytoplasm. ATPSedoheptulose 7-phosphate 1-phosphotransferase (EC 2.7.1.11), encoded by T535_RS0111270 or T535_RS0108750 or T535_RS0110035.
- ATP + alpha-D-Ribose 5-phosphate <-> AMP + H+ + 5-Phospho-alpha-D-ribose 1-diphosphate in the cytoplasm. Phosphoribosylpyrophosphate Synthetase (EC 2.7.6.1), encoded by T535_RS0101645.
- ATP + D-ribulose -> ADP + H+ + D-ribulose 5-phosphate(2-) in the cytoplasm. D-Ribulokinase (EC 2.7.1.47), encoded by T535_RS0101345.
- D-ribulose 5-phosphate(2-) <-> D-xylulose 5-phosphate(2-) in the cytoplasm. Ribulose 5-Phosphate 3-Epimerase (EC 5.1.3.1), encoded by T535_RS0109625.
- alpha-D-Ribose 5-phosphate <-> D-ribulose 5-phosphate(2-) in the cytoplasm. Ribose-5-Phosphate Isomerase (EC 5.3.1.6), encoded by T535_RS0111520 or T535_RS0100595.
- ATP + L-Ribulose -> ADP + H+ + L-Ribulose 5-phosphate in the cytoplasm. L-ribulokinase (L-ribulose) (EC 2.7.1.16), encoded by T535_RS0101345.